Lactobacillus thailandensis DSM 22698 = JCM 13996 (Tjmoutinho/Lactobacillus): Geraniol degradation
Organism: Lacticaseibacillus thailandensis DSM 22698 = JCM 13996
3 reactions and 1 gene.
The model file names no subsystems; reactions are grouped by the subsystem or pathway that their identifiers have in BiGG, VMH, KEGG or MetaCyc, so a group may be only a fragment of its pathway.

- H2O + NAD + Geranial <-> NADH + 2 H+ + Geranic acid in the cytosol. rxn07875 (EC 1.2.1.-, 1.2.1.86), encoded by 1423810_._4_._peg_._1915.
- H2O + NAD + (R)-(+)-Citronellal <-> NADH + 2 H+ + Citronellate in the cytosol. rxn07876 (EC 1.2.1.-), encoded by 1423810_._4_._peg_._1915.
- H2O + NAD + (S)-(-)-Citronellal <-> NADH + 2 H+ + Citronellate in the cytosol. rxn07885 (EC 1.2.1.-), encoded by 1423810_._4_._peg_._1915.